Reactions with no subsystem in Komagataella phaffii GS115 (part 126 of 129)
Subsystem of modelPP_HSA (edkerk/pcSecYeastSpecies), a genome-scale metabolic model of Komagataella phaffii GS115. It holds 18092 reactions and 849 genes.

reaction | equation | compartment | EC | gene rule | PMID
r_PAS_chr2-1_0592_peptide_translation | 8590 H2O + 4295 ATP + 4295 GTP + 56 L-Tyrosyl-tRNA(Tyr) + 103 L-Alanyl-tRNA(Ala) + 109 L-Arginyl-tRNA(Arg) + 115 L-Asparaginyl-tRNA(Asn) + 30 L-Cysteinyl-tRNA(Cys) + 88 L-Glutaminyl-tRNA(Gln) + 94 Glycyl-tRNA(Gly) + 30 L-Histidyl-tRNA(His) + 117 L-Isoleucyl-tRNA(Ile) + 234 L-Leucyl-tRNA(Leu) + 164 L-Lysine-tRNA (Lys) + 39 L-Methionyl-tRNA (Met) + 98 L-Phenylalanyl-tRNA(Phe) + 123 L-Prolyl-tRNA(Pro) + 220 L-Seryl-tRNA(Ser) + 118 L-Threonyl-tRNA(Thr) + 19 L-Tryptophanyl-tRNA(Trp) + 148 L-Valyl-tRNA(Val) + 119 L-Aspartyl-tRNA(Asp) + 123 L-Glutamyl-tRNA(Glu) => 8590 H+ + 8590 Phosphate + 4295 ADP + 4295 GDP + 56 tRNA(Tyr) + 103 tRNA(Ala) + 109 tRNA(Arg) + 115 tRNA(Asn) + 30 tRNA(Cys) + 88 tRNA(Gln) + 94 tRNA(Gly) + 30 tRNA(His) + 117 tRNA(Ile) + 234 tRNA(Leu) + 164 tRNA(Lys) + 39 tRNA(Met) + 98 tRNA(Phe) + 123 tRNA(Pro) + 220 tRNA(Ser) + 118 tRNA(Thr) + 19 tRNA(Trp) + 148 tRNA(Val) + 119 tRNA(Asp) + 123 tRNA (Glu) + PAS_chr2-1_0592_peptide | cytoplasm | - | - | -
r_PAS_chr2-1_0597_peptide_translation | 522 H2O + 261 ATP + 261 GTP + L-Tyrosyl-tRNA(Tyr) + 6 L-Alanyl-tRNA(Ala) + 2 L-Arginyl-tRNA(Arg) + 5 L-Asparaginyl-tRNA(Asn) + 2 L-Cysteinyl-tRNA(Cys) + 3 L-Glutaminyl-tRNA(Gln) + 9 Glycyl-tRNA(Gly) + L-Histidyl-tRNA(His) + 8 L-Isoleucyl-tRNA(Ile) + 9 L-Leucyl-tRNA(Leu) + 14 L-Lysine-tRNA (Lys) + 3 L-Methionyl-tRNA (Met) + 8 L-Phenylalanyl-tRNA(Phe) + 4 L-Prolyl-tRNA(Pro) + 8 L-Seryl-tRNA(Ser) + 11 L-Threonyl-tRNA(Thr) + 3 L-Tryptophanyl-tRNA(Trp) + 7 L-Valyl-tRNA(Val) + 10 L-Aspartyl-tRNA(Asp) + 16 L-Glutamyl-tRNA(Glu) => 522 H+ + 522 Phosphate + 261 ADP + 261 GDP + tRNA(Tyr) + 6 tRNA(Ala) + 2 tRNA(Arg) + 5 tRNA(Asn) + 2 tRNA(Cys) + 3 tRNA(Gln) + 9 tRNA(Gly) + tRNA(His) + 8 tRNA(Ile) + 9 tRNA(Leu) + 14 tRNA(Lys) + 3 tRNA(Met) + 8 tRNA(Phe) + 4 tRNA(Pro) + 8 tRNA(Ser) + 11 tRNA(Thr) + 3 tRNA(Trp) + 7 tRNA(Val) + 10 tRNA(Asp) + 16 tRNA (Glu) + PAS_chr2-1_0597_peptide | cytoplasm | - | - | -
r_PAS_chr2-1_0606_peptide_translation | 3766 H2O + 1883 ATP + 1883 GTP + 21 L-Tyrosyl-tRNA(Tyr) + 46 L-Alanyl-tRNA(Ala) + 36 L-Arginyl-tRNA(Arg) + 40 L-Asparaginyl-tRNA(Asn) + 11 L-Cysteinyl-tRNA(Cys) + 38 L-Glutaminyl-tRNA(Gln) + 56 Glycyl-tRNA(Gly) + 21 L-Histidyl-tRNA(His) + 68 L-Isoleucyl-tRNA(Ile) + 98 L-Leucyl-tRNA(Leu) + 79 L-Lysine-tRNA (Lys) + 18 L-Methionyl-tRNA (Met) + 32 L-Phenylalanyl-tRNA(Phe) + 14 L-Prolyl-tRNA(Pro) + 78 L-Seryl-tRNA(Ser) + 61 L-Threonyl-tRNA(Thr) + 16 L-Tryptophanyl-tRNA(Trp) + 69 L-Valyl-tRNA(Val) + 65 L-Aspartyl-tRNA(Asp) + 74 L-Glutamyl-tRNA(Glu) => 3766 H+ + 3766 Phosphate + 1883 ADP + 1883 GDP + 21 tRNA(Tyr) + 46 tRNA(Ala) + 36 tRNA(Arg) + 40 tRNA(Asn) + 11 tRNA(Cys) + 38 tRNA(Gln) + 56 tRNA(Gly) + 21 tRNA(His) + 68 tRNA(Ile) + 98 tRNA(Leu) + 79 tRNA(Lys) + 18 tRNA(Met) + 32 tRNA(Phe) + 14 tRNA(Pro) + 78 tRNA(Ser) + 61 tRNA(Thr) + 16 tRNA(Trp) + 69 tRNA(Val) + 65 tRNA(Asp) + 74 tRNA (Glu) + PAS_chr2-1_0606_peptide | cytoplasm | - | - | -
r_PAS_chr2-1_0634_peptide_translation | 334 H2O + 167 ATP + 167 GTP + L-Tyrosyl-tRNA(Tyr) + 7 L-Alanyl-tRNA(Ala) + 3 L-Arginyl-tRNA(Arg) + L-Asparaginyl-tRNA(Asn) + 6 L-Cysteinyl-tRNA(Cys) + 4 L-Glutaminyl-tRNA(Gln) + 4 Glycyl-tRNA(Gly) + 3 L-Histidyl-tRNA(His) + L-Isoleucyl-tRNA(Ile) + 7 L-Leucyl-tRNA(Leu) + 7 L-Lysine-tRNA (Lys) + 3 L-Methionyl-tRNA (Met) + 4 L-Phenylalanyl-tRNA(Phe) + 5 L-Prolyl-tRNA(Pro) + 5 L-Seryl-tRNA(Ser) + 9 L-Threonyl-tRNA(Thr) + 7 L-Valyl-tRNA(Val) + 3 L-Aspartyl-tRNA(Asp) + 3 L-Glutamyl-tRNA(Glu) => 334 H+ + 334 Phosphate + 167 ADP + 167 GDP + tRNA(Tyr) + 7 tRNA(Ala) + 3 tRNA(Arg) + tRNA(Asn) + 6 tRNA(Cys) + 4 tRNA(Gln) + 4 tRNA(Gly) + 3 tRNA(His) + tRNA(Ile) + 7 tRNA(Leu) + 7 tRNA(Lys) + 3 tRNA(Met) + 4 tRNA(Phe) + 5 tRNA(Pro) + 5 tRNA(Ser) + 9 tRNA(Thr) + 7 tRNA(Val) + 3 tRNA(Asp) + 3 tRNA (Glu) + PAS_chr2-1_0634_peptide | cytoplasm | - | - | -
r_PAS_chr2-1_0655_peptide_translation | 2066 H2O + 1033 ATP + 1033 GTP + 16 L-Tyrosyl-tRNA(Tyr) + 33 L-Alanyl-tRNA(Ala) + 30 L-Arginyl-tRNA(Arg) + 23 L-Asparaginyl-tRNA(Asn) + 2 L-Cysteinyl-tRNA(Cys) + 26 L-Glutaminyl-tRNA(Gln) + 36 Glycyl-tRNA(Gly) + 14 L-Histidyl-tRNA(His) + 28 L-Isoleucyl-tRNA(Ile) + 44 L-Leucyl-tRNA(Leu) + 43 L-Lysine-tRNA (Lys) + 12 L-Methionyl-tRNA (Met) + 13 L-Phenylalanyl-tRNA(Phe) + 25 L-Prolyl-tRNA(Pro) + 26 L-Seryl-tRNA(Ser) + 37 L-Threonyl-tRNA(Thr) + 7 L-Tryptophanyl-tRNA(Trp) + 28 L-Valyl-tRNA(Val) + 32 L-Aspartyl-tRNA(Asp) + 41 L-Glutamyl-tRNA(Glu) => 2066 H+ + 2066 Phosphate + 1033 ADP + 1033 GDP + 16 tRNA(Tyr) + 33 tRNA(Ala) + 30 tRNA(Arg) + 23 tRNA(Asn) + 2 tRNA(Cys) + 26 tRNA(Gln) + 36 tRNA(Gly) + 14 tRNA(His) + 28 tRNA(Ile) + 44 tRNA(Leu) + 43 tRNA(Lys) + 12 tRNA(Met) + 13 tRNA(Phe) + 25 tRNA(Pro) + 26 tRNA(Ser) + 37 tRNA(Thr) + 7 tRNA(Trp) + 28 tRNA(Val) + 32 tRNA(Asp) + 41 tRNA (Glu) + PAS_chr2-1_0655_peptide | cytoplasm | - | - | -
r_PAS_chr2-1_0656_peptide_translation | 3850 H2O + 1925 ATP + 1925 GTP + 30 L-Tyrosyl-tRNA(Tyr) + 81 L-Alanyl-tRNA(Ala) + 31 L-Arginyl-tRNA(Arg) + 49 L-Asparaginyl-tRNA(Asn) + 10 L-Cysteinyl-tRNA(Cys) + 39 L-Glutaminyl-tRNA(Gln) + 46 Glycyl-tRNA(Gly) + 18 L-Histidyl-tRNA(His) + 59 L-Isoleucyl-tRNA(Ile) + 109 L-Leucyl-tRNA(Leu) + 61 L-Lysine-tRNA (Lys) + 13 L-Methionyl-tRNA (Met) + 40 L-Phenylalanyl-tRNA(Phe) + 32 L-Prolyl-tRNA(Pro) + 77 L-Seryl-tRNA(Ser) + 67 L-Threonyl-tRNA(Thr) + 5 L-Tryptophanyl-tRNA(Trp) + 69 L-Valyl-tRNA(Val) + 57 L-Aspartyl-tRNA(Asp) + 69 L-Glutamyl-tRNA(Glu) => 3850 H+ + 3850 Phosphate + 1925 ADP + 1925 GDP + 30 tRNA(Tyr) + 81 tRNA(Ala) + 31 tRNA(Arg) + 49 tRNA(Asn) + 10 tRNA(Cys) + 39 tRNA(Gln) + 46 tRNA(Gly) + 18 tRNA(His) + 59 tRNA(Ile) + 109 tRNA(Leu) + 61 tRNA(Lys) + 13 tRNA(Met) + 40 tRNA(Phe) + 32 tRNA(Pro) + 77 tRNA(Ser) + 67 tRNA(Thr) + 5 tRNA(Trp) + 69 tRNA(Val) + 57 tRNA(Asp) + 69 tRNA (Glu) + PAS_chr2-1_0656_peptide | cytoplasm | - | - | -
r_PAS_chr2-1_0658_peptide_translation | 822 H2O + 411 ATP + 411 GTP + 11 L-Tyrosyl-tRNA(Tyr) + 8 L-Alanyl-tRNA(Ala) + 27 L-Arginyl-tRNA(Arg) + 11 L-Asparaginyl-tRNA(Asn) + L-Cysteinyl-tRNA(Cys) + 8 L-Glutaminyl-tRNA(Gln) + 14 Glycyl-tRNA(Gly) + 7 L-Histidyl-tRNA(His) + 10 L-Isoleucyl-tRNA(Ile) + 11 L-Leucyl-tRNA(Leu) + 24 L-Lysine-tRNA (Lys) + 4 L-Methionyl-tRNA (Met) + 6 L-Phenylalanyl-tRNA(Phe) + 7 L-Prolyl-tRNA(Pro) + 14 L-Seryl-tRNA(Ser) + 11 L-Threonyl-tRNA(Thr) + 5 L-Tryptophanyl-tRNA(Trp) + 15 L-Valyl-tRNA(Val) + 5 L-Aspartyl-tRNA(Asp) + 6 L-Glutamyl-tRNA(Glu) => 822 H+ + 822 Phosphate + 411 ADP + 411 GDP + 11 tRNA(Tyr) + 8 tRNA(Ala) + 27 tRNA(Arg) + 11 tRNA(Asn) + tRNA(Cys) + 8 tRNA(Gln) + 14 tRNA(Gly) + 7 tRNA(His) + 10 tRNA(Ile) + 11 tRNA(Leu) + 24 tRNA(Lys) + 4 tRNA(Met) + 6 tRNA(Phe) + 7 tRNA(Pro) + 14 tRNA(Ser) + 11 tRNA(Thr) + 5 tRNA(Trp) + 15 tRNA(Val) + 5 tRNA(Asp) + 6 tRNA (Glu) + PAS_chr2-1_0658_peptide | cytoplasm | - | - | -
r_PAS_chr2-1_0680_peptide_translation | 2158 H2O + 1079 ATP + 1079 GTP + 15 L-Tyrosyl-tRNA(Tyr) + 22 L-Alanyl-tRNA(Ala) + 18 L-Arginyl-tRNA(Arg) + 39 L-Asparaginyl-tRNA(Asn) + 6 L-Cysteinyl-tRNA(Cys) + 19 L-Glutaminyl-tRNA(Gln) + 21 Glycyl-tRNA(Gly) + 8 L-Histidyl-tRNA(His) + 49 L-Isoleucyl-tRNA(Ile) + 53 L-Leucyl-tRNA(Leu) + 33 L-Lysine-tRNA (Lys) + 6 L-Methionyl-tRNA (Met) + 18 L-Phenylalanyl-tRNA(Phe) + 13 L-Prolyl-tRNA(Pro) + 58 L-Seryl-tRNA(Ser) + 37 L-Threonyl-tRNA(Thr) + 4 L-Tryptophanyl-tRNA(Trp) + 42 L-Valyl-tRNA(Val) + 36 L-Aspartyl-tRNA(Asp) + 42 L-Glutamyl-tRNA(Glu) => 2158 H+ + 2158 Phosphate + 1079 ADP + 1079 GDP + 15 tRNA(Tyr) + 22 tRNA(Ala) + 18 tRNA(Arg) + 39 tRNA(Asn) + 6 tRNA(Cys) + 19 tRNA(Gln) + 21 tRNA(Gly) + 8 tRNA(His) + 49 tRNA(Ile) + 53 tRNA(Leu) + 33 tRNA(Lys) + 6 tRNA(Met) + 18 tRNA(Phe) + 13 tRNA(Pro) + 58 tRNA(Ser) + 37 tRNA(Thr) + 4 tRNA(Trp) + 42 tRNA(Val) + 36 tRNA(Asp) + 42 tRNA (Glu) + PAS_chr2-1_0680_peptide | cytoplasm | - | - | -
r_PAS_chr2-1_0709_peptide_translation | 4938 H2O + 2469 ATP + 2469 GTP + 27 L-Tyrosyl-tRNA(Tyr) + 67 L-Alanyl-tRNA(Ala) + 70 L-Arginyl-tRNA(Arg) + 50 L-Asparaginyl-tRNA(Asn) + 11 L-Cysteinyl-tRNA(Cys) + 45 L-Glutaminyl-tRNA(Gln) + 63 Glycyl-tRNA(Gly) + 23 L-Histidyl-tRNA(His) + 90 L-Isoleucyl-tRNA(Ile) + 132 L-Leucyl-tRNA(Leu) + 88 L-Lysine-tRNA (Lys) + 27 L-Methionyl-tRNA (Met) + 63 L-Phenylalanyl-tRNA(Phe) + 54 L-Prolyl-tRNA(Pro) + 84 L-Seryl-tRNA(Ser) + 66 L-Threonyl-tRNA(Thr) + 10 L-Tryptophanyl-tRNA(Trp) + 78 L-Valyl-tRNA(Val) + 78 L-Aspartyl-tRNA(Asp) + 108 L-Glutamyl-tRNA(Glu) => 4938 H+ + 4938 Phosphate + 2469 ADP + 2469 GDP + 27 tRNA(Tyr) + 67 tRNA(Ala) + 70 tRNA(Arg) + 50 tRNA(Asn) + 11 tRNA(Cys) + 45 tRNA(Gln) + 63 tRNA(Gly) + 23 tRNA(His) + 90 tRNA(Ile) + 132 tRNA(Leu) + 88 tRNA(Lys) + 27 tRNA(Met) + 63 tRNA(Phe) + 54 tRNA(Pro) + 84 tRNA(Ser) + 66 tRNA(Thr) + 10 tRNA(Trp) + 78 tRNA(Val) + 78 tRNA(Asp) + 108 tRNA (Glu) + PAS_chr2-1_0709_peptide | cytoplasm | - | - | -
r_PAS_chr2-1_0725_peptide_translation | 1510 H2O + 755 ATP + 755 GTP + 13 L-Tyrosyl-tRNA(Tyr) + 21 L-Alanyl-tRNA(Ala) + 19 L-Arginyl-tRNA(Arg) + 17 L-Asparaginyl-tRNA(Asn) + 5 L-Cysteinyl-tRNA(Cys) + 11 L-Glutaminyl-tRNA(Gln) + 22 Glycyl-tRNA(Gly) + 7 L-Histidyl-tRNA(His) + 21 L-Isoleucyl-tRNA(Ile) + 34 L-Leucyl-tRNA(Leu) + 34 L-Lysine-tRNA (Lys) + 8 L-Methionyl-tRNA (Met) + 11 L-Phenylalanyl-tRNA(Phe) + 10 L-Prolyl-tRNA(Pro) + 29 L-Seryl-tRNA(Ser) + 27 L-Threonyl-tRNA(Thr) + 4 L-Tryptophanyl-tRNA(Trp) + 38 L-Valyl-tRNA(Val) + 19 L-Aspartyl-tRNA(Asp) + 27 L-Glutamyl-tRNA(Glu) => 1510 H+ + 1510 Phosphate + 755 ADP + 755 GDP + 13 tRNA(Tyr) + 21 tRNA(Ala) + 19 tRNA(Arg) + 17 tRNA(Asn) + 5 tRNA(Cys) + 11 tRNA(Gln) + 22 tRNA(Gly) + 7 tRNA(His) + 21 tRNA(Ile) + 34 tRNA(Leu) + 34 tRNA(Lys) + 8 tRNA(Met) + 11 tRNA(Phe) + 10 tRNA(Pro) + 29 tRNA(Ser) + 27 tRNA(Thr) + 4 tRNA(Trp) + 38 tRNA(Val) + 19 tRNA(Asp) + 27 tRNA (Glu) + PAS_chr2-1_0725_peptide | cytoplasm | - | - | -
r_PAS_chr2-1_0728_peptide_translation | 602 H2O + 301 ATP + 301 GTP + 4 L-Tyrosyl-tRNA(Tyr) + 12 L-Alanyl-tRNA(Ala) + 14 L-Arginyl-tRNA(Arg) + 7 L-Asparaginyl-tRNA(Asn) + 5 L-Glutaminyl-tRNA(Gln) + 18 Glycyl-tRNA(Gly) + 8 L-Histidyl-tRNA(His) + 8 L-Isoleucyl-tRNA(Ile) + 8 L-Leucyl-tRNA(Leu) + 13 L-Lysine-tRNA (Lys) + 4 L-Methionyl-tRNA (Met) + 4 L-Phenylalanyl-tRNA(Phe) + 7 L-Prolyl-tRNA(Pro) + 10 L-Seryl-tRNA(Ser) + 4 L-Threonyl-tRNA(Thr) + 2 L-Tryptophanyl-tRNA(Trp) + 13 L-Valyl-tRNA(Val) + 3 L-Aspartyl-tRNA(Asp) + 6 L-Glutamyl-tRNA(Glu) => 602 H+ + 602 Phosphate + 301 ADP + 301 GDP + 4 tRNA(Tyr) + 12 tRNA(Ala) + 14 tRNA(Arg) + 7 tRNA(Asn) + 5 tRNA(Gln) + 18 tRNA(Gly) + 8 tRNA(His) + 8 tRNA(Ile) + 8 tRNA(Leu) + 13 tRNA(Lys) + 4 tRNA(Met) + 4 tRNA(Phe) + 7 tRNA(Pro) + 10 tRNA(Ser) + 4 tRNA(Thr) + 2 tRNA(Trp) + 13 tRNA(Val) + 3 tRNA(Asp) + 6 tRNA (Glu) + PAS_chr2-1_0728_peptide | cytoplasm | - | - | -
r_PAS_chr2-1_0779_peptide_translation | 550 H2O + 275 ATP + 275 GTP + 4 L-Tyrosyl-tRNA(Tyr) + 9 L-Alanyl-tRNA(Ala) + 16 L-Arginyl-tRNA(Arg) + 5 L-Asparaginyl-tRNA(Asn) + 6 L-Glutaminyl-tRNA(Gln) + 5 Glycyl-tRNA(Gly) + 2 L-Histidyl-tRNA(His) + 6 L-Isoleucyl-tRNA(Ile) + 15 L-Leucyl-tRNA(Leu) + 12 L-Lysine-tRNA (Lys) + 3 L-Methionyl-tRNA (Met) + 3 L-Phenylalanyl-tRNA(Phe) + 6 L-Prolyl-tRNA(Pro) + 8 L-Seryl-tRNA(Ser) + 10 L-Threonyl-tRNA(Thr) + 11 L-Valyl-tRNA(Val) + 6 L-Aspartyl-tRNA(Asp) + 10 L-Glutamyl-tRNA(Glu) => 550 H+ + 550 Phosphate + 275 ADP + 275 GDP + 4 tRNA(Tyr) + 9 tRNA(Ala) + 16 tRNA(Arg) + 5 tRNA(Asn) + 6 tRNA(Gln) + 5 tRNA(Gly) + 2 tRNA(His) + 6 tRNA(Ile) + 15 tRNA(Leu) + 12 tRNA(Lys) + 3 tRNA(Met) + 3 tRNA(Phe) + 6 tRNA(Pro) + 8 tRNA(Ser) + 10 tRNA(Thr) + 11 tRNA(Val) + 6 tRNA(Asp) + 10 tRNA (Glu) + PAS_chr2-1_0779_peptide | cytoplasm | - | - | -
r_PAS_chr2-1_0781_peptide_translation | 1670 H2O + 835 ATP + 835 GTP + 14 L-Tyrosyl-tRNA(Tyr) + 23 L-Alanyl-tRNA(Ala) + 28 L-Arginyl-tRNA(Arg) + 22 L-Asparaginyl-tRNA(Asn) + 4 L-Cysteinyl-tRNA(Cys) + 20 L-Glutaminyl-tRNA(Gln) + 14 Glycyl-tRNA(Gly) + 5 L-Histidyl-tRNA(His) + 29 L-Isoleucyl-tRNA(Ile) + 54 L-Leucyl-tRNA(Leu) + 30 L-Lysine-tRNA (Lys) + 9 L-Methionyl-tRNA (Met) + 18 L-Phenylalanyl-tRNA(Phe) + 11 L-Prolyl-tRNA(Pro) + 34 L-Seryl-tRNA(Ser) + 16 L-Threonyl-tRNA(Thr) + 4 L-Tryptophanyl-tRNA(Trp) + 23 L-Valyl-tRNA(Val) + 24 L-Aspartyl-tRNA(Asp) + 35 L-Glutamyl-tRNA(Glu) => 1670 H+ + 1670 Phosphate + 835 ADP + 835 GDP + 14 tRNA(Tyr) + 23 tRNA(Ala) + 28 tRNA(Arg) + 22 tRNA(Asn) + 4 tRNA(Cys) + 20 tRNA(Gln) + 14 tRNA(Gly) + 5 tRNA(His) + 29 tRNA(Ile) + 54 tRNA(Leu) + 30 tRNA(Lys) + 9 tRNA(Met) + 18 tRNA(Phe) + 11 tRNA(Pro) + 34 tRNA(Ser) + 16 tRNA(Thr) + 4 tRNA(Trp) + 23 tRNA(Val) + 24 tRNA(Asp) + 35 tRNA (Glu) + PAS_chr2-1_0781_peptide | cytoplasm | - | - | -
r_PAS_chr2-1_0783_peptide_translation | 618 H2O + 309 ATP + 309 GTP + 5 L-Tyrosyl-tRNA(Tyr) + 9 L-Alanyl-tRNA(Ala) + 17 L-Arginyl-tRNA(Arg) + 10 L-Asparaginyl-tRNA(Asn) + L-Cysteinyl-tRNA(Cys) + 7 L-Glutaminyl-tRNA(Gln) + 10 Glycyl-tRNA(Gly) + 5 L-Histidyl-tRNA(His) + 10 L-Isoleucyl-tRNA(Ile) + 14 L-Leucyl-tRNA(Leu) + 12 L-Lysine-tRNA (Lys) + 4 L-Methionyl-tRNA (Met) + 3 L-Phenylalanyl-tRNA(Phe) + 2 L-Prolyl-tRNA(Pro) + 7 L-Seryl-tRNA(Ser) + 11 L-Threonyl-tRNA(Thr) + 2 L-Tryptophanyl-tRNA(Trp) + 10 L-Valyl-tRNA(Val) + 8 L-Aspartyl-tRNA(Asp) + 7 L-Glutamyl-tRNA(Glu) => 618 H+ + 618 Phosphate + 309 ADP + 309 GDP + 5 tRNA(Tyr) + 9 tRNA(Ala) + 17 tRNA(Arg) + 10 tRNA(Asn) + tRNA(Cys) + 7 tRNA(Gln) + 10 tRNA(Gly) + 5 tRNA(His) + 10 tRNA(Ile) + 14 tRNA(Leu) + 12 tRNA(Lys) + 4 tRNA(Met) + 3 tRNA(Phe) + 2 tRNA(Pro) + 7 tRNA(Ser) + 11 tRNA(Thr) + 2 tRNA(Trp) + 10 tRNA(Val) + 8 tRNA(Asp) + 7 tRNA (Glu) + PAS_chr2-1_0783_peptide | cytoplasm | - | - | -
r_PAS_chr2-1_0861_peptide_translation | 2074 H2O + 1037 ATP + 1037 GTP + 9 L-Tyrosyl-tRNA(Tyr) + 28 L-Alanyl-tRNA(Ala) + 11 L-Arginyl-tRNA(Arg) + 24 L-Asparaginyl-tRNA(Asn) + L-Cysteinyl-tRNA(Cys) + 31 L-Glutaminyl-tRNA(Gln) + 12 Glycyl-tRNA(Gly) + 6 L-Histidyl-tRNA(His) + 25 L-Isoleucyl-tRNA(Ile) + 39 L-Leucyl-tRNA(Leu) + 46 L-Lysine-tRNA (Lys) + 8 L-Methionyl-tRNA (Met) + 19 L-Phenylalanyl-tRNA(Phe) + 18 L-Prolyl-tRNA(Pro) + 40 L-Seryl-tRNA(Ser) + 24 L-Threonyl-tRNA(Thr) + 2 L-Tryptophanyl-tRNA(Trp) + 29 L-Valyl-tRNA(Val) + 51 L-Aspartyl-tRNA(Asp) + 95 L-Glutamyl-tRNA(Glu) => 2074 H+ + 2074 Phosphate + 1037 ADP + 1037 GDP + 9 tRNA(Tyr) + 28 tRNA(Ala) + 11 tRNA(Arg) + 24 tRNA(Asn) + tRNA(Cys) + 31 tRNA(Gln) + 12 tRNA(Gly) + 6 tRNA(His) + 25 tRNA(Ile) + 39 tRNA(Leu) + 46 tRNA(Lys) + 8 tRNA(Met) + 19 tRNA(Phe) + 18 tRNA(Pro) + 40 tRNA(Ser) + 24 tRNA(Thr) + 2 tRNA(Trp) + 29 tRNA(Val) + 51 tRNA(Asp) + 95 tRNA (Glu) + PAS_chr2-1_0861_peptide | cytoplasm | - | - | -
r_PAS_chr2-1_0863_peptide_translation | 2102 H2O + 1051 ATP + 1051 GTP + 10 L-Tyrosyl-tRNA(Tyr) + 21 L-Alanyl-tRNA(Ala) + 27 L-Arginyl-tRNA(Arg) + 30 L-Asparaginyl-tRNA(Asn) + 5 L-Cysteinyl-tRNA(Cys) + 17 L-Glutaminyl-tRNA(Gln) + 38 Glycyl-tRNA(Gly) + 9 L-Histidyl-tRNA(His) + 27 L-Isoleucyl-tRNA(Ile) + 46 L-Leucyl-tRNA(Leu) + 34 L-Lysine-tRNA (Lys) + 8 L-Methionyl-tRNA (Met) + 22 L-Phenylalanyl-tRNA(Phe) + 17 L-Prolyl-tRNA(Pro) + 40 L-Seryl-tRNA(Ser) + 34 L-Threonyl-tRNA(Thr) + 11 L-Tryptophanyl-tRNA(Trp) + 36 L-Valyl-tRNA(Val) + 52 L-Aspartyl-tRNA(Asp) + 41 L-Glutamyl-tRNA(Glu) => 2102 H+ + 2102 Phosphate + 1051 ADP + 1051 GDP + 10 tRNA(Tyr) + 21 tRNA(Ala) + 27 tRNA(Arg) + 30 tRNA(Asn) + 5 tRNA(Cys) + 17 tRNA(Gln) + 38 tRNA(Gly) + 9 tRNA(His) + 27 tRNA(Ile) + 46 tRNA(Leu) + 34 tRNA(Lys) + 8 tRNA(Met) + 22 tRNA(Phe) + 17 tRNA(Pro) + 40 tRNA(Ser) + 34 tRNA(Thr) + 11 tRNA(Trp) + 36 tRNA(Val) + 52 tRNA(Asp) + 41 tRNA (Glu) + PAS_chr2-1_0863_peptide | cytoplasm | - | - | -
r_PAS_chr2-2_0045_peptide_translation | 7202 H2O + 3601 ATP + 3601 GTP + 45 L-Tyrosyl-tRNA(Tyr) + 119 L-Alanyl-tRNA(Ala) + 69 L-Arginyl-tRNA(Arg) + 80 L-Asparaginyl-tRNA(Asn) + 12 L-Cysteinyl-tRNA(Cys) + 74 L-Glutaminyl-tRNA(Gln) + 41 Glycyl-tRNA(Gly) + 26 L-Histidyl-tRNA(His) + 126 L-Isoleucyl-tRNA(Ile) + 252 L-Leucyl-tRNA(Leu) + 115 L-Lysine-tRNA (Lys) + 24 L-Methionyl-tRNA (Met) + 106 L-Phenylalanyl-tRNA(Phe) + 56 L-Prolyl-tRNA(Pro) + 213 L-Seryl-tRNA(Ser) + 91 L-Threonyl-tRNA(Thr) + 10 L-Tryptophanyl-tRNA(Trp) + 117 L-Valyl-tRNA(Val) + 95 L-Aspartyl-tRNA(Asp) + 129 L-Glutamyl-tRNA(Glu) => 7202 H+ + 7202 Phosphate + 3601 ADP + 3601 GDP + 45 tRNA(Tyr) + 119 tRNA(Ala) + 69 tRNA(Arg) + 80 tRNA(Asn) + 12 tRNA(Cys) + 74 tRNA(Gln) + 41 tRNA(Gly) + 26 tRNA(His) + 126 tRNA(Ile) + 252 tRNA(Leu) + 115 tRNA(Lys) + 24 tRNA(Met) + 106 tRNA(Phe) + 56 tRNA(Pro) + 213 tRNA(Ser) + 91 tRNA(Thr) + 10 tRNA(Trp) + 117 tRNA(Val) + 95 tRNA(Asp) + 129 tRNA (Glu) + PAS_chr2-2_0045_peptide | cytoplasm | - | - | -
r_PAS_chr2-2_0054_peptide_translation | 894 H2O + 447 ATP + 447 GTP + 11 L-Tyrosyl-tRNA(Tyr) + 18 L-Alanyl-tRNA(Ala) + 23 L-Arginyl-tRNA(Arg) + 9 L-Asparaginyl-tRNA(Asn) + 5 L-Cysteinyl-tRNA(Cys) + 9 L-Glutaminyl-tRNA(Gln) + 15 Glycyl-tRNA(Gly) + 5 L-Histidyl-tRNA(His) + 16 L-Isoleucyl-tRNA(Ile) + 16 L-Leucyl-tRNA(Leu) + 19 L-Lysine-tRNA (Lys) + 5 L-Methionyl-tRNA (Met) + 7 L-Phenylalanyl-tRNA(Phe) + 12 L-Prolyl-tRNA(Pro) + 12 L-Seryl-tRNA(Ser) + 6 L-Threonyl-tRNA(Thr) + 2 L-Tryptophanyl-tRNA(Trp) + 11 L-Valyl-tRNA(Val) + 12 L-Aspartyl-tRNA(Asp) + 10 L-Glutamyl-tRNA(Glu) => 894 H+ + 894 Phosphate + 447 ADP + 447 GDP + 11 tRNA(Tyr) + 18 tRNA(Ala) + 23 tRNA(Arg) + 9 tRNA(Asn) + 5 tRNA(Cys) + 9 tRNA(Gln) + 15 tRNA(Gly) + 5 tRNA(His) + 16 tRNA(Ile) + 16 tRNA(Leu) + 19 tRNA(Lys) + 5 tRNA(Met) + 7 tRNA(Phe) + 12 tRNA(Pro) + 12 tRNA(Ser) + 6 tRNA(Thr) + 2 tRNA(Trp) + 11 tRNA(Val) + 12 tRNA(Asp) + 10 tRNA (Glu) + PAS_chr2-2_0054_peptide | cytoplasm | - | - | -
r_PAS_chr2-2_0055_peptide_translation | 674 H2O + 337 ATP + 337 GTP + 9 L-Tyrosyl-tRNA(Tyr) + 17 L-Alanyl-tRNA(Ala) + 11 L-Arginyl-tRNA(Arg) + 5 L-Asparaginyl-tRNA(Asn) + 2 L-Cysteinyl-tRNA(Cys) + 10 L-Glutaminyl-tRNA(Gln) + 5 Glycyl-tRNA(Gly) + 6 L-Histidyl-tRNA(His) + 4 L-Isoleucyl-tRNA(Ile) + 16 L-Leucyl-tRNA(Leu) + 18 L-Lysine-tRNA (Lys) + 6 L-Methionyl-tRNA (Met) + 2 L-Phenylalanyl-tRNA(Phe) + 6 L-Prolyl-tRNA(Pro) + 10 L-Seryl-tRNA(Ser) + 6 L-Threonyl-tRNA(Thr) + 9 L-Valyl-tRNA(Val) + 11 L-Aspartyl-tRNA(Asp) + 15 L-Glutamyl-tRNA(Glu) => 674 H+ + 674 Phosphate + 337 ADP + 337 GDP + 9 tRNA(Tyr) + 17 tRNA(Ala) + 11 tRNA(Arg) + 5 tRNA(Asn) + 2 tRNA(Cys) + 10 tRNA(Gln) + 5 tRNA(Gly) + 6 tRNA(His) + 4 tRNA(Ile) + 16 tRNA(Leu) + 18 tRNA(Lys) + 6 tRNA(Met) + 2 tRNA(Phe) + 6 tRNA(Pro) + 10 tRNA(Ser) + 6 tRNA(Thr) + 9 tRNA(Val) + 11 tRNA(Asp) + 15 tRNA (Glu) + PAS_chr2-2_0055_peptide | cytoplasm | - | - | -
r_PAS_chr2-2_0073_peptide_translation | 826 H2O + 413 ATP + 413 GTP + 8 L-Tyrosyl-tRNA(Tyr) + 16 L-Alanyl-tRNA(Ala) + 8 L-Arginyl-tRNA(Arg) + 13 L-Asparaginyl-tRNA(Asn) + 5 L-Cysteinyl-tRNA(Cys) + 6 L-Glutaminyl-tRNA(Gln) + 17 Glycyl-tRNA(Gly) + L-Histidyl-tRNA(His) + 13 L-Isoleucyl-tRNA(Ile) + 18 L-Leucyl-tRNA(Leu) + 11 L-Lysine-tRNA (Lys) + 5 L-Methionyl-tRNA (Met) + 13 L-Phenylalanyl-tRNA(Phe) + 7 L-Prolyl-tRNA(Pro) + 16 L-Seryl-tRNA(Ser) + 11 L-Threonyl-tRNA(Thr) + L-Tryptophanyl-tRNA(Trp) + 13 L-Valyl-tRNA(Val) + 14 L-Aspartyl-tRNA(Asp) + 10 L-Glutamyl-tRNA(Glu) => 826 H+ + 826 Phosphate + 413 ADP + 413 GDP + 8 tRNA(Tyr) + 16 tRNA(Ala) + 8 tRNA(Arg) + 13 tRNA(Asn) + 5 tRNA(Cys) + 6 tRNA(Gln) + 17 tRNA(Gly) + tRNA(His) + 13 tRNA(Ile) + 18 tRNA(Leu) + 11 tRNA(Lys) + 5 tRNA(Met) + 13 tRNA(Phe) + 7 tRNA(Pro) + 16 tRNA(Ser) + 11 tRNA(Thr) + tRNA(Trp) + 13 tRNA(Val) + 14 tRNA(Asp) + 10 tRNA (Glu) + PAS_chr2-2_0073_peptide | cytoplasm | - | - | -
r_PAS_chr2-2_0099_peptide_translation | 1454 H2O + 727 ATP + 727 GTP + 8 L-Tyrosyl-tRNA(Tyr) + 30 L-Alanyl-tRNA(Ala) + 25 L-Arginyl-tRNA(Arg) + 12 L-Asparaginyl-tRNA(Asn) + L-Cysteinyl-tRNA(Cys) + 18 L-Glutaminyl-tRNA(Gln) + 15 Glycyl-tRNA(Gly) + 6 L-Histidyl-tRNA(His) + 13 L-Isoleucyl-tRNA(Ile) + 26 L-Leucyl-tRNA(Leu) + 45 L-Lysine-tRNA (Lys) + 5 L-Methionyl-tRNA (Met) + 9 L-Phenylalanyl-tRNA(Phe) + 10 L-Prolyl-tRNA(Pro) + 31 L-Seryl-tRNA(Ser) + 13 L-Threonyl-tRNA(Thr) + L-Tryptophanyl-tRNA(Trp) + 11 L-Valyl-tRNA(Val) + 40 L-Aspartyl-tRNA(Asp) + 44 L-Glutamyl-tRNA(Glu) => 1454 H+ + 1454 Phosphate + 727 ADP + 727 GDP + 8 tRNA(Tyr) + 30 tRNA(Ala) + 25 tRNA(Arg) + 12 tRNA(Asn) + tRNA(Cys) + 18 tRNA(Gln) + 15 tRNA(Gly) + 6 tRNA(His) + 13 tRNA(Ile) + 26 tRNA(Leu) + 45 tRNA(Lys) + 5 tRNA(Met) + 9 tRNA(Phe) + 10 tRNA(Pro) + 31 tRNA(Ser) + 13 tRNA(Thr) + tRNA(Trp) + 11 tRNA(Val) + 40 tRNA(Asp) + 44 tRNA (Glu) + PAS_chr2-2_0099_peptide | cytoplasm | - | - | -
r_PAS_chr2-2_0106_peptide_translation | 1078 H2O + 539 ATP + 539 GTP + 9 L-Tyrosyl-tRNA(Tyr) + 12 L-Alanyl-tRNA(Ala) + 12 L-Arginyl-tRNA(Arg) + 9 L-Asparaginyl-tRNA(Asn) + L-Cysteinyl-tRNA(Cys) + 6 L-Glutaminyl-tRNA(Gln) + 9 Glycyl-tRNA(Gly) + 6 L-Histidyl-tRNA(His) + 26 L-Isoleucyl-tRNA(Ile) + 24 L-Leucyl-tRNA(Leu) + 33 L-Lysine-tRNA (Lys) + 5 L-Methionyl-tRNA (Met) + 9 L-Phenylalanyl-tRNA(Phe) + 17 L-Prolyl-tRNA(Pro) + 26 L-Seryl-tRNA(Ser) + 15 L-Threonyl-tRNA(Thr) + 13 L-Valyl-tRNA(Val) + 18 L-Aspartyl-tRNA(Asp) + 19 L-Glutamyl-tRNA(Glu) => 1078 H+ + 1078 Phosphate + 539 ADP + 539 GDP + 9 tRNA(Tyr) + 12 tRNA(Ala) + 12 tRNA(Arg) + 9 tRNA(Asn) + tRNA(Cys) + 6 tRNA(Gln) + 9 tRNA(Gly) + 6 tRNA(His) + 26 tRNA(Ile) + 24 tRNA(Leu) + 33 tRNA(Lys) + 5 tRNA(Met) + 9 tRNA(Phe) + 17 tRNA(Pro) + 26 tRNA(Ser) + 15 tRNA(Thr) + 13 tRNA(Val) + 18 tRNA(Asp) + 19 tRNA (Glu) + PAS_chr2-2_0106_peptide | cytoplasm | - | - | -
r_PAS_chr2-2_0109_peptide_translation | 686 H2O + 343 ATP + 343 GTP + 4 L-Tyrosyl-tRNA(Tyr) + 19 L-Alanyl-tRNA(Ala) + 15 L-Arginyl-tRNA(Arg) + 10 L-Asparaginyl-tRNA(Asn) + L-Cysteinyl-tRNA(Cys) + 9 L-Glutaminyl-tRNA(Gln) + 8 Glycyl-tRNA(Gly) + 4 L-Histidyl-tRNA(His) + 11 L-Isoleucyl-tRNA(Ile) + 12 L-Leucyl-tRNA(Leu) + 13 L-Lysine-tRNA (Lys) + 2 L-Methionyl-tRNA (Met) + 6 L-Phenylalanyl-tRNA(Phe) + 8 L-Prolyl-tRNA(Pro) + 15 L-Seryl-tRNA(Ser) + 7 L-Threonyl-tRNA(Thr) + 2 L-Tryptophanyl-tRNA(Trp) + 6 L-Valyl-tRNA(Val) + 8 L-Aspartyl-tRNA(Asp) + 11 L-Glutamyl-tRNA(Glu) => 686 H+ + 686 Phosphate + 343 ADP + 343 GDP + 4 tRNA(Tyr) + 19 tRNA(Ala) + 15 tRNA(Arg) + 10 tRNA(Asn) + tRNA(Cys) + 9 tRNA(Gln) + 8 tRNA(Gly) + 4 tRNA(His) + 11 tRNA(Ile) + 12 tRNA(Leu) + 13 tRNA(Lys) + 2 tRNA(Met) + 6 tRNA(Phe) + 8 tRNA(Pro) + 15 tRNA(Ser) + 7 tRNA(Thr) + 2 tRNA(Trp) + 6 tRNA(Val) + 8 tRNA(Asp) + 11 tRNA (Glu) + PAS_chr2-2_0109_peptide | cytoplasm | - | - | -
r_PAS_chr2-2_0129_peptide_translation | 1050 H2O + 525 ATP + 525 GTP + 5 L-Tyrosyl-tRNA(Tyr) + 16 L-Alanyl-tRNA(Ala) + 15 L-Arginyl-tRNA(Arg) + 9 L-Asparaginyl-tRNA(Asn) + L-Cysteinyl-tRNA(Cys) + 10 L-Glutaminyl-tRNA(Gln) + 18 Glycyl-tRNA(Gly) + 7 L-Histidyl-tRNA(His) + 16 L-Isoleucyl-tRNA(Ile) + 17 L-Leucyl-tRNA(Leu) + 42 L-Lysine-tRNA (Lys) + 8 L-Methionyl-tRNA (Met) + 6 L-Phenylalanyl-tRNA(Phe) + 13 L-Prolyl-tRNA(Pro) + 13 L-Seryl-tRNA(Ser) + 16 L-Threonyl-tRNA(Thr) + 3 L-Tryptophanyl-tRNA(Trp) + 19 L-Valyl-tRNA(Val) + 9 L-Aspartyl-tRNA(Asp) + 19 L-Glutamyl-tRNA(Glu) => 1050 H+ + 1050 Phosphate + 525 ADP + 525 GDP + 5 tRNA(Tyr) + 16 tRNA(Ala) + 15 tRNA(Arg) + 9 tRNA(Asn) + tRNA(Cys) + 10 tRNA(Gln) + 18 tRNA(Gly) + 7 tRNA(His) + 16 tRNA(Ile) + 17 tRNA(Leu) + 42 tRNA(Lys) + 8 tRNA(Met) + 6 tRNA(Phe) + 13 tRNA(Pro) + 13 tRNA(Ser) + 16 tRNA(Thr) + 3 tRNA(Trp) + 19 tRNA(Val) + 9 tRNA(Asp) + 19 tRNA (Glu) + PAS_chr2-2_0129_peptide | cytoplasm | - | - | -
r_PAS_chr2-2_0130_peptide_translation | 1438 H2O + 719 ATP + 719 GTP + 7 L-Tyrosyl-tRNA(Tyr) + 19 L-Alanyl-tRNA(Ala) + 24 L-Arginyl-tRNA(Arg) + 16 L-Asparaginyl-tRNA(Asn) + 13 L-Glutaminyl-tRNA(Gln) + 17 Glycyl-tRNA(Gly) + 3 L-Histidyl-tRNA(His) + 16 L-Isoleucyl-tRNA(Ile) + 25 L-Leucyl-tRNA(Leu) + 43 L-Lysine-tRNA (Lys) + 14 L-Methionyl-tRNA (Met) + 6 L-Phenylalanyl-tRNA(Phe) + 10 L-Prolyl-tRNA(Pro) + 37 L-Seryl-tRNA(Ser) + 17 L-Threonyl-tRNA(Thr) + 2 L-Tryptophanyl-tRNA(Trp) + 15 L-Valyl-tRNA(Val) + 18 L-Aspartyl-tRNA(Asp) + 57 L-Glutamyl-tRNA(Glu) => 1438 H+ + 1438 Phosphate + 719 ADP + 719 GDP + 7 tRNA(Tyr) + 19 tRNA(Ala) + 24 tRNA(Arg) + 16 tRNA(Asn) + 13 tRNA(Gln) + 17 tRNA(Gly) + 3 tRNA(His) + 16 tRNA(Ile) + 25 tRNA(Leu) + 43 tRNA(Lys) + 14 tRNA(Met) + 6 tRNA(Phe) + 10 tRNA(Pro) + 37 tRNA(Ser) + 17 tRNA(Thr) + 2 tRNA(Trp) + 15 tRNA(Val) + 18 tRNA(Asp) + 57 tRNA (Glu) + PAS_chr2-2_0130_peptide | cytoplasm | - | - | -
r_PAS_chr2-2_0196_peptide_translation | 2794 H2O + 1397 ATP + 1397 GTP + 32 L-Tyrosyl-tRNA(Tyr) + 20 L-Alanyl-tRNA(Ala) + 37 L-Arginyl-tRNA(Arg) + 55 L-Asparaginyl-tRNA(Asn) + 5 L-Cysteinyl-tRNA(Cys) + 24 L-Glutaminyl-tRNA(Gln) + 17 Glycyl-tRNA(Gly) + 16 L-Histidyl-tRNA(His) + 37 L-Isoleucyl-tRNA(Ile) + 74 L-Leucyl-tRNA(Leu) + 65 L-Lysine-tRNA (Lys) + 19 L-Methionyl-tRNA (Met) + 41 L-Phenylalanyl-tRNA(Phe) + 22 L-Prolyl-tRNA(Pro) + 53 L-Seryl-tRNA(Ser) + 31 L-Threonyl-tRNA(Thr) + 2 L-Tryptophanyl-tRNA(Trp) + 29 L-Valyl-tRNA(Val) + 53 L-Aspartyl-tRNA(Asp) + 66 L-Glutamyl-tRNA(Glu) => 2794 H+ + 2794 Phosphate + 1397 ADP + 1397 GDP + 32 tRNA(Tyr) + 20 tRNA(Ala) + 37 tRNA(Arg) + 55 tRNA(Asn) + 5 tRNA(Cys) + 24 tRNA(Gln) + 17 tRNA(Gly) + 16 tRNA(His) + 37 tRNA(Ile) + 74 tRNA(Leu) + 65 tRNA(Lys) + 19 tRNA(Met) + 41 tRNA(Phe) + 22 tRNA(Pro) + 53 tRNA(Ser) + 31 tRNA(Thr) + 2 tRNA(Trp) + 29 tRNA(Val) + 53 tRNA(Asp) + 66 tRNA (Glu) + PAS_chr2-2_0196_peptide | cytoplasm | - | - | -
r_PAS_chr2-2_0229_peptide_translation | 638 H2O + 319 ATP + 319 GTP + 3 L-Tyrosyl-tRNA(Tyr) + 6 L-Alanyl-tRNA(Ala) + 2 L-Arginyl-tRNA(Arg) + 6 L-Asparaginyl-tRNA(Asn) + 3 L-Glutaminyl-tRNA(Gln) + 9 Glycyl-tRNA(Gly) + 2 L-Histidyl-tRNA(His) + 6 L-Isoleucyl-tRNA(Ile) + 14 L-Leucyl-tRNA(Leu) + 19 L-Lysine-tRNA (Lys) + 3 L-Methionyl-tRNA (Met) + 8 L-Phenylalanyl-tRNA(Phe) + 6 L-Prolyl-tRNA(Pro) + 17 L-Seryl-tRNA(Ser) + 10 L-Threonyl-tRNA(Thr) + 20 L-Valyl-tRNA(Val) + 9 L-Aspartyl-tRNA(Asp) + 16 L-Glutamyl-tRNA(Glu) => 638 H+ + 638 Phosphate + 319 ADP + 319 GDP + 3 tRNA(Tyr) + 6 tRNA(Ala) + 2 tRNA(Arg) + 6 tRNA(Asn) + 3 tRNA(Gln) + 9 tRNA(Gly) + 2 tRNA(His) + 6 tRNA(Ile) + 14 tRNA(Leu) + 19 tRNA(Lys) + 3 tRNA(Met) + 8 tRNA(Phe) + 6 tRNA(Pro) + 17 tRNA(Ser) + 10 tRNA(Thr) + 20 tRNA(Val) + 9 tRNA(Asp) + 16 tRNA (Glu) + PAS_chr2-2_0229_peptide | cytoplasm | - | - | -
r_PAS_chr2-2_0242_peptide_translation | 738 H2O + 369 ATP + 369 GTP + 6 L-Tyrosyl-tRNA(Tyr) + 5 L-Alanyl-tRNA(Ala) + 13 L-Arginyl-tRNA(Arg) + 6 L-Asparaginyl-tRNA(Asn) + 2 L-Cysteinyl-tRNA(Cys) + 11 L-Glutaminyl-tRNA(Gln) + 6 Glycyl-tRNA(Gly) + 7 L-Histidyl-tRNA(His) + 9 L-Isoleucyl-tRNA(Ile) + 20 L-Leucyl-tRNA(Leu) + 23 L-Lysine-tRNA (Lys) + 8 L-Methionyl-tRNA (Met) + 8 L-Phenylalanyl-tRNA(Phe) + 4 L-Prolyl-tRNA(Pro) + 11 L-Seryl-tRNA(Ser) + 5 L-Threonyl-tRNA(Thr) + 2 L-Tryptophanyl-tRNA(Trp) + 15 L-Valyl-tRNA(Val) + 15 L-Aspartyl-tRNA(Asp) + 8 L-Glutamyl-tRNA(Glu) => 738 H+ + 738 Phosphate + 369 ADP + 369 GDP + 6 tRNA(Tyr) + 5 tRNA(Ala) + 13 tRNA(Arg) + 6 tRNA(Asn) + 2 tRNA(Cys) + 11 tRNA(Gln) + 6 tRNA(Gly) + 7 tRNA(His) + 9 tRNA(Ile) + 20 tRNA(Leu) + 23 tRNA(Lys) + 8 tRNA(Met) + 8 tRNA(Phe) + 4 tRNA(Pro) + 11 tRNA(Ser) + 5 tRNA(Thr) + 2 tRNA(Trp) + 15 tRNA(Val) + 15 tRNA(Asp) + 8 tRNA (Glu) + PAS_chr2-2_0242_peptide | cytoplasm | - | - | -
r_PAS_chr2-2_0247_peptide_translation | 890 H2O + 445 ATP + 445 GTP + 14 L-Tyrosyl-tRNA(Tyr) + 3 L-Alanyl-tRNA(Ala) + 12 L-Arginyl-tRNA(Arg) + 5 L-Asparaginyl-tRNA(Asn) + 6 L-Cysteinyl-tRNA(Cys) + 8 L-Glutaminyl-tRNA(Gln) + 12 Glycyl-tRNA(Gly) + 5 L-Histidyl-tRNA(His) + 17 L-Isoleucyl-tRNA(Ile) + 20 L-Leucyl-tRNA(Leu) + 13 L-Lysine-tRNA (Lys) + 7 L-Methionyl-tRNA (Met) + 13 L-Phenylalanyl-tRNA(Phe) + 13 L-Prolyl-tRNA(Pro) + 17 L-Seryl-tRNA(Ser) + 14 L-Threonyl-tRNA(Thr) + 3 L-Tryptophanyl-tRNA(Trp) + 6 L-Valyl-tRNA(Val) + 21 L-Aspartyl-tRNA(Asp) + 13 L-Glutamyl-tRNA(Glu) => 890 H+ + 890 Phosphate + 445 ADP + 445 GDP + 14 tRNA(Tyr) + 3 tRNA(Ala) + 12 tRNA(Arg) + 5 tRNA(Asn) + 6 tRNA(Cys) + 8 tRNA(Gln) + 12 tRNA(Gly) + 5 tRNA(His) + 17 tRNA(Ile) + 20 tRNA(Leu) + 13 tRNA(Lys) + 7 tRNA(Met) + 13 tRNA(Phe) + 13 tRNA(Pro) + 17 tRNA(Ser) + 14 tRNA(Thr) + 3 tRNA(Trp) + 6 tRNA(Val) + 21 tRNA(Asp) + 13 tRNA (Glu) + PAS_chr2-2_0247_peptide | cytoplasm | - | - | -
r_PAS_chr2-2_0257_peptide_translation | 478 H2O + 239 ATP + 239 GTP + 2 L-Tyrosyl-tRNA(Tyr) + 6 L-Alanyl-tRNA(Ala) + 8 L-Arginyl-tRNA(Arg) + 5 L-Asparaginyl-tRNA(Asn) + 10 L-Glutaminyl-tRNA(Gln) + 4 Glycyl-tRNA(Gly) + 2 L-Histidyl-tRNA(His) + 12 L-Isoleucyl-tRNA(Ile) + 6 L-Leucyl-tRNA(Leu) + 13 L-Lysine-tRNA (Lys) + 5 L-Methionyl-tRNA (Met) + L-Phenylalanyl-tRNA(Phe) + 5 L-Prolyl-tRNA(Pro) + 7 L-Seryl-tRNA(Ser) + 11 L-Threonyl-tRNA(Thr) + L-Tryptophanyl-tRNA(Trp) + 9 L-Valyl-tRNA(Val) + 7 L-Aspartyl-tRNA(Asp) + 5 L-Glutamyl-tRNA(Glu) => 478 H+ + 478 Phosphate + 239 ADP + 239 GDP + 2 tRNA(Tyr) + 6 tRNA(Ala) + 8 tRNA(Arg) + 5 tRNA(Asn) + 10 tRNA(Gln) + 4 tRNA(Gly) + 2 tRNA(His) + 12 tRNA(Ile) + 6 tRNA(Leu) + 13 tRNA(Lys) + 5 tRNA(Met) + tRNA(Phe) + 5 tRNA(Pro) + 7 tRNA(Ser) + 11 tRNA(Thr) + tRNA(Trp) + 9 tRNA(Val) + 7 tRNA(Asp) + 5 tRNA (Glu) + PAS_chr2-2_0257_peptide | cytoplasm | - | - | -
r_PAS_chr2-2_0326_peptide_translation | 438 H2O + 219 ATP + 219 GTP + 4 L-Tyrosyl-tRNA(Tyr) + 13 L-Alanyl-tRNA(Ala) + 6 L-Arginyl-tRNA(Arg) + L-Asparaginyl-tRNA(Asn) + 7 L-Glutaminyl-tRNA(Gln) + 5 Glycyl-tRNA(Gly) + 2 L-Histidyl-tRNA(His) + 6 L-Isoleucyl-tRNA(Ile) + 7 L-Leucyl-tRNA(Leu) + 17 L-Lysine-tRNA (Lys) + 5 L-Methionyl-tRNA (Met) + 4 L-Prolyl-tRNA(Pro) + 9 L-Seryl-tRNA(Ser) + 3 L-Threonyl-tRNA(Thr) + L-Tryptophanyl-tRNA(Trp) + 10 L-Valyl-tRNA(Val) + 5 L-Aspartyl-tRNA(Asp) + 4 L-Glutamyl-tRNA(Glu) => 438 H+ + 438 Phosphate + 219 ADP + 219 GDP + 4 tRNA(Tyr) + 13 tRNA(Ala) + 6 tRNA(Arg) + tRNA(Asn) + 7 tRNA(Gln) + 5 tRNA(Gly) + 2 tRNA(His) + 6 tRNA(Ile) + 7 tRNA(Leu) + 17 tRNA(Lys) + 5 tRNA(Met) + 4 tRNA(Pro) + 9 tRNA(Ser) + 3 tRNA(Thr) + tRNA(Trp) + 10 tRNA(Val) + 5 tRNA(Asp) + 4 tRNA (Glu) + PAS_chr2-2_0326_peptide | cytoplasm | - | - | -
r_PAS_chr2-2_0341_peptide_translation | 1250 H2O + 625 ATP + 625 GTP + 8 L-Tyrosyl-tRNA(Tyr) + 15 L-Alanyl-tRNA(Ala) + 15 L-Arginyl-tRNA(Arg) + 16 L-Asparaginyl-tRNA(Asn) + L-Cysteinyl-tRNA(Cys) + 18 L-Glutaminyl-tRNA(Gln) + 25 Glycyl-tRNA(Gly) + 9 L-Histidyl-tRNA(His) + 18 L-Isoleucyl-tRNA(Ile) + 34 L-Leucyl-tRNA(Leu) + 17 L-Lysine-tRNA (Lys) + 14 L-Methionyl-tRNA (Met) + 6 L-Phenylalanyl-tRNA(Phe) + 9 L-Prolyl-tRNA(Pro) + 24 L-Seryl-tRNA(Ser) + 15 L-Threonyl-tRNA(Thr) + 3 L-Tryptophanyl-tRNA(Trp) + 27 L-Valyl-tRNA(Val) + 18 L-Aspartyl-tRNA(Asp) + 20 L-Glutamyl-tRNA(Glu) => 1250 H+ + 1250 Phosphate + 625 ADP + 625 GDP + 8 tRNA(Tyr) + 15 tRNA(Ala) + 15 tRNA(Arg) + 16 tRNA(Asn) + tRNA(Cys) + 18 tRNA(Gln) + 25 tRNA(Gly) + 9 tRNA(His) + 18 tRNA(Ile) + 34 tRNA(Leu) + 17 tRNA(Lys) + 14 tRNA(Met) + 6 tRNA(Phe) + 9 tRNA(Pro) + 24 tRNA(Ser) + 15 tRNA(Thr) + 3 tRNA(Trp) + 27 tRNA(Val) + 18 tRNA(Asp) + 20 tRNA (Glu) + PAS_chr2-2_0341_peptide | cytoplasm | - | - | -
r_PAS_chr2-2_0379_peptide_translation | 2438 H2O + 1219 ATP + 1219 GTP + 15 L-Tyrosyl-tRNA(Tyr) + 53 L-Alanyl-tRNA(Ala) + 35 L-Arginyl-tRNA(Arg) + 31 L-Asparaginyl-tRNA(Asn) + 5 L-Cysteinyl-tRNA(Cys) + 20 L-Glutaminyl-tRNA(Gln) + 28 Glycyl-tRNA(Gly) + 9 L-Histidyl-tRNA(His) + 33 L-Isoleucyl-tRNA(Ile) + 48 L-Leucyl-tRNA(Leu) + 53 L-Lysine-tRNA (Lys) + 10 L-Methionyl-tRNA (Met) + 26 L-Phenylalanyl-tRNA(Phe) + 30 L-Prolyl-tRNA(Pro) + 42 L-Seryl-tRNA(Ser) + 29 L-Threonyl-tRNA(Thr) + L-Tryptophanyl-tRNA(Trp) + 37 L-Valyl-tRNA(Val) + 46 L-Aspartyl-tRNA(Asp) + 58 L-Glutamyl-tRNA(Glu) => 2438 H+ + 2438 Phosphate + 1219 ADP + 1219 GDP + 15 tRNA(Tyr) + 53 tRNA(Ala) + 35 tRNA(Arg) + 31 tRNA(Asn) + 5 tRNA(Cys) + 20 tRNA(Gln) + 28 tRNA(Gly) + 9 tRNA(His) + 33 tRNA(Ile) + 48 tRNA(Leu) + 53 tRNA(Lys) + 10 tRNA(Met) + 26 tRNA(Phe) + 30 tRNA(Pro) + 42 tRNA(Ser) + 29 tRNA(Thr) + tRNA(Trp) + 37 tRNA(Val) + 46 tRNA(Asp) + 58 tRNA (Glu) + PAS_chr2-2_0379_peptide | cytoplasm | - | - | -
r_PAS_chr2-2_0412_peptide_translation | 802 H2O + 401 ATP + 401 GTP + 4 L-Tyrosyl-tRNA(Tyr) + 16 L-Alanyl-tRNA(Ala) + 22 L-Arginyl-tRNA(Arg) + 10 L-Asparaginyl-tRNA(Asn) + 4 L-Cysteinyl-tRNA(Cys) + 10 L-Glutaminyl-tRNA(Gln) + 5 Glycyl-tRNA(Gly) + 3 L-Histidyl-tRNA(His) + 7 L-Isoleucyl-tRNA(Ile) + 15 L-Leucyl-tRNA(Leu) + 26 L-Lysine-tRNA (Lys) + 7 L-Methionyl-tRNA (Met) + 9 L-Phenylalanyl-tRNA(Phe) + 4 L-Prolyl-tRNA(Pro) + 11 L-Seryl-tRNA(Ser) + 9 L-Threonyl-tRNA(Thr) + L-Tryptophanyl-tRNA(Trp) + 10 L-Valyl-tRNA(Val) + 7 L-Aspartyl-tRNA(Asp) + 20 L-Glutamyl-tRNA(Glu) => 802 H+ + 802 Phosphate + 401 ADP + 401 GDP + 4 tRNA(Tyr) + 16 tRNA(Ala) + 22 tRNA(Arg) + 10 tRNA(Asn) + 4 tRNA(Cys) + 10 tRNA(Gln) + 5 tRNA(Gly) + 3 tRNA(His) + 7 tRNA(Ile) + 15 tRNA(Leu) + 26 tRNA(Lys) + 7 tRNA(Met) + 9 tRNA(Phe) + 4 tRNA(Pro) + 11 tRNA(Ser) + 9 tRNA(Thr) + tRNA(Trp) + 10 tRNA(Val) + 7 tRNA(Asp) + 20 tRNA (Glu) + PAS_chr2-2_0412_peptide | cytoplasm | - | - | -
r_PAS_chr2-2_0476_peptide_translation | 1650 H2O + 825 ATP + 825 GTP + 10 L-Tyrosyl-tRNA(Tyr) + 18 L-Alanyl-tRNA(Ala) + 7 L-Arginyl-tRNA(Arg) + 11 L-Asparaginyl-tRNA(Asn) + L-Cysteinyl-tRNA(Cys) + 7 L-Glutaminyl-tRNA(Gln) + 29 Glycyl-tRNA(Gly) + 2 L-Histidyl-tRNA(His) + 25 L-Isoleucyl-tRNA(Ile) + 27 L-Leucyl-tRNA(Leu) + 52 L-Lysine-tRNA (Lys) + 4 L-Methionyl-tRNA (Met) + 11 L-Phenylalanyl-tRNA(Phe) + 25 L-Prolyl-tRNA(Pro) + 29 L-Seryl-tRNA(Ser) + 20 L-Threonyl-tRNA(Thr) + L-Tryptophanyl-tRNA(Trp) + 25 L-Valyl-tRNA(Val) + 48 L-Aspartyl-tRNA(Asp) + 60 L-Glutamyl-tRNA(Glu) => 1650 H+ + 1650 Phosphate + 825 ADP + 825 GDP + 10 tRNA(Tyr) + 18 tRNA(Ala) + 7 tRNA(Arg) + 11 tRNA(Asn) + tRNA(Cys) + 7 tRNA(Gln) + 29 tRNA(Gly) + 2 tRNA(His) + 25 tRNA(Ile) + 27 tRNA(Leu) + 52 tRNA(Lys) + 4 tRNA(Met) + 11 tRNA(Phe) + 25 tRNA(Pro) + 29 tRNA(Ser) + 20 tRNA(Thr) + tRNA(Trp) + 25 tRNA(Val) + 48 tRNA(Asp) + 60 tRNA (Glu) + PAS_chr2-2_0476_peptide | cytoplasm | - | - | -
r_PAS_chr3_0038_peptide_translation | 1206 H2O + 603 ATP + 603 GTP + 5 L-Tyrosyl-tRNA(Tyr) + 12 L-Alanyl-tRNA(Ala) + 20 L-Arginyl-tRNA(Arg) + 14 L-Asparaginyl-tRNA(Asn) + L-Cysteinyl-tRNA(Cys) + 19 L-Glutaminyl-tRNA(Gln) + 11 Glycyl-tRNA(Gly) + 5 L-Histidyl-tRNA(His) + 20 L-Isoleucyl-tRNA(Ile) + 31 L-Leucyl-tRNA(Leu) + 28 L-Lysine-tRNA (Lys) + 6 L-Methionyl-tRNA (Met) + 10 L-Phenylalanyl-tRNA(Phe) + 14 L-Prolyl-tRNA(Pro) + 20 L-Seryl-tRNA(Ser) + 10 L-Threonyl-tRNA(Thr) + L-Tryptophanyl-tRNA(Trp) + 26 L-Valyl-tRNA(Val) + 12 L-Aspartyl-tRNA(Asp) + 36 L-Glutamyl-tRNA(Glu) => 1206 H+ + 1206 Phosphate + 603 ADP + 603 GDP + 5 tRNA(Tyr) + 12 tRNA(Ala) + 20 tRNA(Arg) + 14 tRNA(Asn) + tRNA(Cys) + 19 tRNA(Gln) + 11 tRNA(Gly) + 5 tRNA(His) + 20 tRNA(Ile) + 31 tRNA(Leu) + 28 tRNA(Lys) + 6 tRNA(Met) + 10 tRNA(Phe) + 14 tRNA(Pro) + 20 tRNA(Ser) + 10 tRNA(Thr) + tRNA(Trp) + 26 tRNA(Val) + 12 tRNA(Asp) + 36 tRNA (Glu) + PAS_chr3_0038_peptide | cytoplasm | - | - | -
r_PAS_chr3_0054_peptide_translation | 730 H2O + 365 ATP + 365 GTP + 11 L-Tyrosyl-tRNA(Tyr) + 9 L-Alanyl-tRNA(Ala) + 18 L-Arginyl-tRNA(Arg) + 4 L-Asparaginyl-tRNA(Asn) + 7 L-Glutaminyl-tRNA(Gln) + 6 Glycyl-tRNA(Gly) + 5 L-Histidyl-tRNA(His) + 10 L-Isoleucyl-tRNA(Ile) + 12 L-Leucyl-tRNA(Leu) + 16 L-Lysine-tRNA (Lys) + 5 L-Methionyl-tRNA (Met) + 8 L-Phenylalanyl-tRNA(Phe) + 10 L-Prolyl-tRNA(Pro) + 11 L-Seryl-tRNA(Ser) + 13 L-Threonyl-tRNA(Thr) + 2 L-Tryptophanyl-tRNA(Trp) + 15 L-Valyl-tRNA(Val) + 7 L-Aspartyl-tRNA(Asp) + 13 L-Glutamyl-tRNA(Glu) => 730 H+ + 730 Phosphate + 365 ADP + 365 GDP + 11 tRNA(Tyr) + 9 tRNA(Ala) + 18 tRNA(Arg) + 4 tRNA(Asn) + 7 tRNA(Gln) + 6 tRNA(Gly) + 5 tRNA(His) + 10 tRNA(Ile) + 12 tRNA(Leu) + 16 tRNA(Lys) + 5 tRNA(Met) + 8 tRNA(Phe) + 10 tRNA(Pro) + 11 tRNA(Ser) + 13 tRNA(Thr) + 2 tRNA(Trp) + 15 tRNA(Val) + 7 tRNA(Asp) + 13 tRNA (Glu) + PAS_chr3_0054_peptide | cytoplasm | - | - | -
r_PAS_chr3_0065_peptide_translation | 6782 H2O + 3391 ATP + 3391 GTP + 35 L-Tyrosyl-tRNA(Tyr) + 83 L-Alanyl-tRNA(Ala) + 71 L-Arginyl-tRNA(Arg) + 67 L-Asparaginyl-tRNA(Asn) + 9 L-Cysteinyl-tRNA(Cys) + 63 L-Glutaminyl-tRNA(Gln) + 93 Glycyl-tRNA(Gly) + 25 L-Histidyl-tRNA(His) + 112 L-Isoleucyl-tRNA(Ile) + 152 L-Leucyl-tRNA(Leu) + 152 L-Lysine-tRNA (Lys) + 27 L-Methionyl-tRNA (Met) + 83 L-Phenylalanyl-tRNA(Phe) + 56 L-Prolyl-tRNA(Pro) + 149 L-Seryl-tRNA(Ser) + 112 L-Threonyl-tRNA(Thr) + 14 L-Tryptophanyl-tRNA(Trp) + 140 L-Valyl-tRNA(Val) + 123 L-Aspartyl-tRNA(Asp) + 129 L-Glutamyl-tRNA(Glu) => 6782 H+ + 6782 Phosphate + 3391 ADP + 3391 GDP + 35 tRNA(Tyr) + 83 tRNA(Ala) + 71 tRNA(Arg) + 67 tRNA(Asn) + 9 tRNA(Cys) + 63 tRNA(Gln) + 93 tRNA(Gly) + 25 tRNA(His) + 112 tRNA(Ile) + 152 tRNA(Leu) + 152 tRNA(Lys) + 27 tRNA(Met) + 83 tRNA(Phe) + 56 tRNA(Pro) + 149 tRNA(Ser) + 112 tRNA(Thr) + 14 tRNA(Trp) + 140 tRNA(Val) + 123 tRNA(Asp) + 129 tRNA (Glu) + PAS_chr3_0065_peptide | cytoplasm | - | - | -
r_PAS_chr3_0091_peptide_translation | 822 H2O + 411 ATP + 411 GTP + 5 L-Tyrosyl-tRNA(Tyr) + 28 L-Alanyl-tRNA(Ala) + 29 L-Arginyl-tRNA(Arg) + 9 L-Asparaginyl-tRNA(Asn) + 9 L-Glutaminyl-tRNA(Gln) + 10 Glycyl-tRNA(Gly) + 7 L-Histidyl-tRNA(His) + 10 L-Isoleucyl-tRNA(Ile) + 15 L-Leucyl-tRNA(Leu) + 24 L-Lysine-tRNA (Lys) + 4 L-Methionyl-tRNA (Met) + 3 L-Phenylalanyl-tRNA(Phe) + 4 L-Prolyl-tRNA(Pro) + 10 L-Seryl-tRNA(Ser) + 9 L-Threonyl-tRNA(Thr) + 2 L-Tryptophanyl-tRNA(Trp) + 7 L-Valyl-tRNA(Val) + 5 L-Aspartyl-tRNA(Asp) + 15 L-Glutamyl-tRNA(Glu) => 822 H+ + 822 Phosphate + 411 ADP + 411 GDP + 5 tRNA(Tyr) + 28 tRNA(Ala) + 29 tRNA(Arg) + 9 tRNA(Asn) + 9 tRNA(Gln) + 10 tRNA(Gly) + 7 tRNA(His) + 10 tRNA(Ile) + 15 tRNA(Leu) + 24 tRNA(Lys) + 4 tRNA(Met) + 3 tRNA(Phe) + 4 tRNA(Pro) + 10 tRNA(Ser) + 9 tRNA(Thr) + 2 tRNA(Trp) + 7 tRNA(Val) + 5 tRNA(Asp) + 15 tRNA (Glu) + PAS_chr3_0091_peptide | cytoplasm | - | - | -